A KEGG organism pathway
Organism: Helicobacter pylori Shi169 (Prokaryotes > Bacteria > Campylobacterota > Helicobacter)
Projected from a reference pathway through KEGG orthologs, so not all of it need apply to this organism.
Only part of this genome's gene assignments is listed here.

Reactions:
- Phosphatidylcholine => (9Z,12Z,15Z)-Octadecatrienoic acid. Phosphatidylcholine + H2O <=> 1-Acyl-sn-glycero-3-phosphocholine + (9Z,12Z,15Z)-Octadecatrienoic acid (R07859, EC 3.1.1.4). Catalysed by phospholipase A1/A2: HPSH169_02570.
- Phosphatidylcholine => (9Z,12Z,15Z)-Octadecatrienoic acid. Phosphatidylcholine + H2O <=> 2-Acyl-sn-glycero-3-phosphocholine + (9Z,12Z,15Z)-Octadecatrienoic acid (R07860, EC 3.1.1.32). Catalysed by phospholipase A1/A2: HPSH169_02570.

This pathway is alpha-Linolenic acid metabolism - Helicobacter pylori Shi169.
KEGG pathway hhq00592
Class: Metabolism > Lipid metabolism
